# Selenocompound metabolism - Psychrobacillus sp. L4
KEGG pathway psyu00450
Organism: Psychrobacillus sp. L4
The steps and any description are KEGG's general ones. This genome's genes are matched to them by orthology.
Only part of this genome's gene assignments is listed here.
Class: Metabolism > Metabolism of other amino acids

Reactions:
  L-Selenocystathionine => Selenohomocysteine. L-Selenocystathionine + H2O <=> Selenohomocysteine + Ammonia + Pyruvate (R04941, EC 4.4.1.13). Catalysed by cysteine-S-conjugate beta-lyase: metC (ACEPXG_02515).
